AGORA2 Enterococcus faecalis ERV85: Transport, extracellular (part 1 of 2)
Organism: Enterococcus faecalis ERV85
178 reactions and 191 genes.

- 1,5-Diaminopentane [cytosol] → 1,5-Diaminopentane [extracellular space]. 1,5-Diaminopentane (cadaverine) export, no gene assigned.
- 2-Oxobutanoate [extracellular space] + H+ [extracellular space] ⇌ 2-Oxobutanoate [cytosol] + H+ [cytosol]. 2-Oxobutanoate transport via proton symport, reversible, no gene assigned.
- 4-Aminobenzoate [extracellular space] + H+ [extracellular space] → 4-Aminobenzoate [cytosol] + H+ [cytosol]. 4-aminobenzoic acid transport via proton symport, no gene assigned.
- 5-Fluorouracil [extracellular space] ⇌ 5-Fluorouracil [cytosol]. 5-Fluorouracil transport via Faciliated Diffusion, no gene assigned.
- Acetaldehyde [extracellular space] ⇌ Acetaldehyde [cytosol]. Acetaldehyde Reversible Transport, no gene assigned. MetaNetX MNXR95212.
- N-acetyl-D-glucosamine [extracellular space] + H+ [extracellular space] → N-acetyl-D-glucosamine [cytosol] + H+ [cytosol]. N-acetylglucosamine transport via proton symport irreversible, no gene assigned.
- N-acetyl-D-glucosamine [extracellular space] + Phosphoenolpyruvate [cytosol] → N-acetyl-D-glucosamine 6-phosphate(2-) [cytosol] + Pyruvate [cytosol]. N-Acetyl-D-glucosamine transport via PEP:Pyr PTS (EC 2.7.1.69), encoded by (HMPREF1342_RS15180 or HMPREF1342_RS18015 or HMPREF1342_RS18020) and unknown gene and (HMPREF1342_RS18020 or HMPREF1342_RS18015 or HMPREF1342_RS15180) and HMPREF1342_RS13630. MetaNetX MNXR81468.
- H+ [extracellular space] + Pyruvate [extracellular space] ⇌ H+ [cytosol] + Pyruvate [cytosol]. Transport of Pyruvate Reversible via Proton Symport, no gene assigned.
- (R)-Acetoin [extracellular space] ⇌ (R)-Acetoin [cytosol]. R acetoin diffusion, no gene assigned.
- Acetate [extracellular space] ⇌ Acetate [cytosol]. acetate transporter, no gene assigned.
- Adenine [extracellular space] + H+ [extracellular space] → Adenine [cytosol] + H+ [cytosol]. adenine transport in via proton symport, no gene assigned.
- Adenosine [extracellular space] + H+ [extracellular space] ⇌ Adenosine [cytosol] + H+ [cytosol]. Adenosine Transport Cnt3, no gene assigned. MetaNetX MNXR491.
- Adenosylcobalamin [extracellular space] + ATP [cytosol] + H2O [cytosol] → Adenosylcobalamin [cytosol] + ADP [cytosol] + H+ [cytosol] + phosphate [cytosol]. Adenosylcobalamin transport via ABC system, encoded by 1134799.3.2261_56.peg. MetaNetX MNXR79875.
- L-alanyl-L-aspartate [extracellular space] + ATP [cytosol] + H2O [cytosol] → ADP [cytosol] + L-alanyl-L-aspartate [cytosol] + H+ [cytosol] + phosphate [cytosol]. L-alanyl-L-aspartate transport via ABC system, encoded by (HMPREF1342_RS17390 or HMPREF1342_RS06620) or (HMPREF1342_RS06610 or HMPREF1342_RS17400) or (HMPREF1342_RS17385 or HMPREF1342_RS06615) or (HMPREF1342_RS14270 or HMPREF1342_RS05015 or HMPREF1342_RS06500 or HMPREF1342_RS10380 or HMPREF1342_RS16480 or HMPREF1342_RS19550 or HMPREF1342_RS06595 or HMPREF1342_RS17405 or HMPREF1342_RS14425 or HMPREF1342_RS15170 or HMPREF1342_RS11900 or HMPREF1342_RS06505). MetaNetX MNXR66728.
- L-alanyl-L-glutamine [extracellular space] + ATP [cytosol] + H2O [cytosol] → ADP [cytosol] + L-alanyl-L-glutamine [cytosol] + H+ [cytosol] + phosphate [cytosol]. L-alanyl-L-glutamine transport via ABC system, encoded by (HMPREF1342_RS06620 or HMPREF1342_RS17390) or (HMPREF1342_RS06610 or HMPREF1342_RS17400) or (HMPREF1342_RS06615 or HMPREF1342_RS17385) or (HMPREF1342_RS10380 or HMPREF1342_RS06500 or HMPREF1342_RS05015 or HMPREF1342_RS14270 or HMPREF1342_RS06505 or HMPREF1342_RS11900 or HMPREF1342_RS15170 or HMPREF1342_RS14425 or HMPREF1342_RS17405 or HMPREF1342_RS19550 or HMPREF1342_RS06595 or HMPREF1342_RS16480). MetaNetX MNXR66733.
- L-alanyl-L-glutamate [extracellular space] + ATP [cytosol] + H2O [cytosol] → ADP [cytosol] + L-alanyl-L-glutamate [cytosol] + H+ [cytosol] + phosphate [cytosol]. L-alanyl-L-glutamate transport via ABC system, encoded by (HMPREF1342_RS17390 or HMPREF1342_RS06620) or (HMPREF1342_RS06610 or HMPREF1342_RS17400) or (HMPREF1342_RS17385 or HMPREF1342_RS06615) or (HMPREF1342_RS10380 or HMPREF1342_RS14270 or HMPREF1342_RS05015 or HMPREF1342_RS06500 or HMPREF1342_RS06505 or HMPREF1342_RS11900 or HMPREF1342_RS14425 or HMPREF1342_RS17405 or HMPREF1342_RS15170 or HMPREF1342_RS16480 or HMPREF1342_RS19550 or HMPREF1342_RS06595). MetaNetX MNXR27782.
- L-alanylglycine [extracellular space] + ATP [cytosol] + H2O [cytosol] → ADP [cytosol] + L-alanylglycine [cytosol] + H+ [cytosol] + phosphate [cytosol]. L-alanylglycine transport via ABC system, encoded by (HMPREF1342_RS06620 or HMPREF1342_RS17390) or (HMPREF1342_RS06610 or HMPREF1342_RS17400) or (HMPREF1342_RS06615 or HMPREF1342_RS17385) or (HMPREF1342_RS10380 or HMPREF1342_RS06500 or HMPREF1342_RS05015 or HMPREF1342_RS14270 or HMPREF1342_RS11900 or HMPREF1342_RS06505 or HMPREF1342_RS19550 or HMPREF1342_RS06595 or HMPREF1342_RS16480 or HMPREF1342_RS15170 or HMPREF1342_RS17405 or HMPREF1342_RS14425). MetaNetX MNXR66734.
- L-alanyl-L-histidine [extracellular space] + ATP [cytosol] + H2O [cytosol] → ADP [cytosol] + L-alanyl-L-histidine [cytosol] + H+ [cytosol] + phosphate [cytosol]. L-alanyl-L-histidine transport via ABC system, encoded by (HMPREF1342_RS06620 or HMPREF1342_RS17390) or (HMPREF1342_RS17400 or HMPREF1342_RS06610) or (HMPREF1342_RS06615 or HMPREF1342_RS17385) or (HMPREF1342_RS19550 or HMPREF1342_RS06595 or HMPREF1342_RS16480 or HMPREF1342_RS15170 or HMPREF1342_RS14425 or HMPREF1342_RS17405 or HMPREF1342_RS06505 or HMPREF1342_RS11900 or HMPREF1342_RS05015 or HMPREF1342_RS06500 or HMPREF1342_RS14270 or HMPREF1342_RS10380). MetaNetX MNXR66735.
- L-alanyl-L-leucine [extracellular space] + ATP [cytosol] + H2O [cytosol] → ADP [cytosol] + L-alanyl-L-leucine [cytosol] + H+ [cytosol] + phosphate [cytosol]. L-alanyl-L-leucine transport via ABC system, encoded by (HMPREF1342_RS06620 or HMPREF1342_RS17390) or (HMPREF1342_RS17400 or HMPREF1342_RS06610) or (HMPREF1342_RS17385 or HMPREF1342_RS06615) or (HMPREF1342_RS06500 or HMPREF1342_RS05015 or HMPREF1342_RS14270 or HMPREF1342_RS10380 or HMPREF1342_RS19550 or HMPREF1342_RS06595 or HMPREF1342_RS16480 or HMPREF1342_RS15170 or HMPREF1342_RS17405 or HMPREF1342_RS14425 or HMPREF1342_RS06505 or HMPREF1342_RS11900). MetaNetX MNXR66736.
- L-alanine [extracellular space] ⇌ L-alanine [cytosol]. Transport of Alanine via Pat4, encoded by 1134799.3.1169.peg.
- L-alanyl-L-threonine [extracellular space] + ATP [cytosol] + H2O [cytosol] → ADP [cytosol] + L-alanyl-L-threonine [cytosol] + H+ [cytosol] + phosphate [cytosol]. L-alanyl-L-threonine transport via ABC system, encoded by (HMPREF1342_RS17390 or HMPREF1342_RS06620) or (HMPREF1342_RS17400 or HMPREF1342_RS06610) or (HMPREF1342_RS17385 or HMPREF1342_RS06615) or (HMPREF1342_RS11900 or HMPREF1342_RS06505 or HMPREF1342_RS15170 or HMPREF1342_RS17405 or HMPREF1342_RS14425 or HMPREF1342_RS19550 or HMPREF1342_RS06595 or HMPREF1342_RS16480 or HMPREF1342_RS10380 or HMPREF1342_RS06500 or HMPREF1342_RS05015 or HMPREF1342_RS14270). MetaNetX MNXR79909.
- Allantoin [extracellular space] + H+ [extracellular space] ⇌ Allantoin [cytosol] + H+ [cytosol]. Allatoin transport in via proton symport, encoded by HMPREF1342_RS16675 or (HMPREF1342_RS14620 or WP_002383318.1). MetaNetX MNXR81660.
- Arbutin [extracellular space] + Phosphoenolpyruvate [cytosol] → Arbutin 6-phosphate [cytosol] + Pyruvate [cytosol]. arbutin transport via PEP:Pyr PTS, encoded by unknown gene and (HMPREF1342_RS06135 or HMPREF1342_RS15610 or HMPREF1342_RS14160) and HMPREF1342_RS13630 and (HMPREF1342_RS14160 or HMPREF1342_RS06135 or HMPREF1342_RS15610) and (HMPREF1342_RS06135 or HMPREF1342_RS15610 or HMPREF1342_RS14160). MetaNetX MNXR27756.
- L-arabinose [extracellular space] + ATP [cytosol] + H2O [cytosol] → ADP [cytosol] + L-arabinose [cytosol] + H+ [cytosol] + phosphate [cytosol]. L-arabinose transport via ABC system (EC 3.6.3.17), encoded by (HMPREF1342_RS11780 and HMPREF1342_RS11770 and HMPREF1342_RS11775) or HMPREF1342_RS06750. MetaNetX MNXR774.
- L-arginine [extracellular space] + ATP [cytosol] + H2O [cytosol] → ADP [cytosol] + L-arginine [cytosol] + H+ [cytosol] + phosphate [cytosol]. L-arginine transport via ABC system (EC 3.6.3.21), encoded by 1134799.3.500_30.peg. MetaNetX MNXR785.
- L-arginine [extracellular space] + Ornithine [cytosol] ⇌ L-arginine [cytosol] + Ornithine [extracellular space]. Y+Lat2 Utilized Transport, encoded by 1134799.3.1285.peg. MetaNetX MNXR30738.
- L-arginine [extracellular space] + H+ [extracellular space] → L-arginine [cytosol] + H+ [cytosol]. L arginine transport in via proton symport, no gene assigned. MetaNetX MNXR786.
- Arsenobetaine [extracellular space] + ATP [cytosol] + H2O [cytosol] → ADP [cytosol] + Arsenobetaine [cytosol] + H+ [cytosol] + phosphate [cytosol]. arsenobetaine transport in via ABC system, encoded by HMPREF1342_RS05945 and HMPREF1342_RS05940 and HMPREF1342_RS05940. MetaNetX MNXR79898.
- L-asparagine [extracellular space] + H+ [extracellular space] ⇌ L-asparagine [cytosol] + H+ [cytosol]. L-asparagine reversible transport via proton symport, no gene assigned. MetaNetX MNXR849.
- L-aspartate [extracellular space] + H+ [extracellular space] ⇌ L-aspartate [cytosol] + H+ [cytosol]. L-aspartate reversible transport via proton symport, no gene assigned. MetaNetX MNXR873.
- calcium(2+) [extracellular space] + H+ [cytosol] → calcium(2+) [cytosol] + H+ [extracellular space]. Calcium transport via proton antiport, irreversible, no gene assigned. MetaNetX MNXR1036.
- ATP [cytosol] + Cob(I)alamin [extracellular space] + H2O [cytosol] → ADP [cytosol] + Cob(I)alamin [cytosol] + H+ [cytosol] + phosphate [cytosol]. Cob(1)alamin transport via ABC system (EC 3.6.3.33), encoded by HMPREF1342_RS15760 and HMPREF1342_RS15755 and HMPREF1342_RS15765 and unknown gene. MetaNetX MNXR81871.
- ATP [cytosol] + Cob(II)alamin [extracellular space] + H2O [cytosol] → ADP [cytosol] + Cob(II)alamin [cytosol] + H+ [cytosol] + phosphate [cytosol]. Cob(II)alamin transport via ABC system, encoded by HMPREF1342_RS15765 and HMPREF1342_RS15760 and HMPREF1342_RS15755. MetaNetX MNXR79901.
- ATP [cytosol] + Cadmium [cytosol] + H2O [cytosol] → ADP [cytosol] + Cadmium [extracellular space] + H+ [cytosol] + phosphate [cytosol]. cadmium transport out via ABC system (EC 3.6.3.3, 3.6.3.46), encoded by HMPREF1342_RS13405 or HMPREF1342_RS14970 or HMPREF1342_RS04390 or HMPREF1342_RS06015. MetaNetX MNXR19981.
- cellobiose [extracellular space] + Phosphoenolpyruvate [cytosol] → 6-Phospho-beta-D-glucosyl-(1,4)-D-glucose [cytosol] + Pyruvate [cytosol]. cellobiose transport via PEPPyr PTS, encoded by ((HMPREF1342_RS17080 or HMPREF1342_RS06910) and (HMPREF1342_RS09735 or HMPREF1342_RS06935 or HMPREF1342_RS19420 or HMPREF1342_RS18580 or HMPREF1342_RS14055 or HMPREF1342_RS15240 or HMPREF1342_RS06905 or HMPREF1342_RS17075 or HMPREF1342_RS12435)) or (HMPREF1342_RS09740 or HMPREF1342_RS17070 or HMPREF1342_RS06940 or HMPREF1342_RS16375). MetaNetX MNXR66727.
- ATP [cytosol] + L-cysteinylglycine [extracellular space] + H2O [cytosol] → ADP [cytosol] + L-cysteinylglycine [cytosol] + H+ [cytosol] + phosphate [cytosol]. L-cysteinylglycine transport via ABC system, encoded by (HMPREF1342_RS06620 or HMPREF1342_RS17390) or (HMPREF1342_RS06610 or HMPREF1342_RS17400) or (HMPREF1342_RS06615 or HMPREF1342_RS17385) or (HMPREF1342_RS11900 or HMPREF1342_RS06505 or HMPREF1342_RS16480 or HMPREF1342_RS06595 or HMPREF1342_RS19550 or HMPREF1342_RS17405 or HMPREF1342_RS14425 or HMPREF1342_RS15170 or HMPREF1342_RS10380 or HMPREF1342_RS14270 or HMPREF1342_RS06500 or HMPREF1342_RS05015). MetaNetX MNXR1130.
- ATP [cytosol] + Choline [extracellular space] + H2O [cytosol] → ADP [cytosol] + Choline [cytosol] + H+ [cytosol] + phosphate [cytosol]. choline transport via ABC system, encoded by HMPREF1342_RS04435 and HMPREF1342_RS04430 and HMPREF1342_RS04445 and HMPREF1342_RS04440. MetaNetX MNXR1145.
- ATP [cytosol] + Choline sulfate [extracellular space] + H2O [cytosol] → ADP [cytosol] + Choline sulfate [cytosol] + H+ [cytosol] + phosphate [cytosol]. Choline ABC transport, encoded by HMPREF1342_RS04440 and HMPREF1342_RS04445 and HMPREF1342_RS04430 and HMPREF1342_RS04435. MetaNetX MNXR1157.
- Citrate [extracellular space] + H+ [extracellular space] → Citrate [cytosol] + H+ [cytosol]. citrate transport in via proton symport, no gene assigned.
- CO2 [extracellular space] ⇌ CO2 [cytosol]. CO2 Transporter via Diffusion, no gene assigned. MetaNetX MNXR96810.
- Co2+ [cytosol] ⇌ Co2+ [extracellular space]. cobalt transport in/out via permease (no H+), encoded by HMPREF1342_RS07060. MetaNetX MNXR82021.
- ATP [cytosol] + L-Carnitine [extracellular space] + H2O [cytosol] → ADP [cytosol] + L-Carnitine [cytosol] + H+ [cytosol] + phosphate [cytosol]. L-carnitine transport via ABC system, encoded by HMPREF1342_RS04435 and HMPREF1342_RS04440 and HMPREF1342_RS04445 and HMPREF1342_RS04430. MetaNetX MNXR93923.
- cytosine [extracellular space] + H+ [extracellular space] → cytosine [cytosol] + H+ [cytosol]. cytosine transport in via proton symport, encoded by (unknown gene and WP_002383146.1) or HMPREF1342_RS16675.
- ATP [cytosol] + crotonobetaine [extracellular space] + H2O [cytosol] → ADP [cytosol] + crotonobetaine [cytosol] + H+ [cytosol] + phosphate [cytosol]. Crotono-betaine ABC transport, encoded by HMPREF1342_RS05945 and HMPREF1342_RS05940 and HMPREF1342_RS05940. MetaNetX MNXR1315.
- L-cysteine [extracellular space] + H+ [extracellular space] ⇌ L-cysteine [cytosol] + H+ [cytosol]. L-cysteine reversible transport via proton symport, no gene assigned.
- ATP [cytosol] + Gemcitabine [extracellular space] + H2O [cytosol] → ADP [cytosol] + Gemcitabine [cytosol] + H+ [cytosol] + phosphate [cytosol]. Gemcitabine (2,2-difluorodeoxycytidine) Purine nucleoside ABC transporter, encoded by 1134799.3.794_25.peg or 1134799.3.795_24.peg or 1134799.3.796_23.peg or 1134799.3.797_22.peg or 1134799.3.798_22.peg.
- 2,2-Difluorodeoxyuridine [cytosol] → 2,2-Difluorodeoxyuridine [extracellular space]. 2,2-Difluorodeoxyuridine export, encoded by 1134799.3.794_25.peg or 1134799.3.795_24.peg or 1134799.3.796_23.peg or 1134799.3.797_22.peg or 1134799.3.798_22.peg.
- L-dopa [extracellular space] + Dopamine [cytosol] ⇌ L-dopa [cytosol] + Dopamine [extracellular space]. L-Dopa/Dopamine antiport, encoded by 1134799.3.56.peg.
- L-dopa [extracellular space] + Dopamine [cytosol] + H+ [cytosol] + Sodium [extracellular space] ⇌ L-dopa [cytosol] + Dopamine [extracellular space] + H+ [extracellular space] + Sodium [cytosol]. L-Dopa/Dopamine antiport via Na+ and proton, encoded by 1134799.3.57.peg.
- ATP [cytosol] + 2-deoxy-D-ribose [extracellular space] + H2O [cytosol] → ADP [cytosol] + 2-deoxy-D-ribose [cytosol] + H+ [cytosol] + phosphate [cytosol]. Deoxyribose transport via ABC system, encoded by HMPREF1342_RS08265 and unknown genes. MetaNetX MNXR53371.
- H+ [extracellular space] + D-lactate [extracellular space] ⇌ H+ [cytosol] + D-lactate [cytosol]. D-Lactate Transport via Proton Symport, no gene assigned. MetaNetX MNXR97838.
- Ethanolamine [extracellular space] + H+ [extracellular space] → Ethanolamine [cytosol] + H+ [cytosol]. Ethanolamine transport in via proton symport, encoded by HMPREF1342_RS15665. MetaNetX MNXR1925.
- Ethanol [extracellular space] + H+ [extracellular space] ⇌ Ethanol [cytosol] + H+ [cytosol]. ethanol reversible transport via proton symport, no gene assigned.
- 5-Fluorocytosine [extracellular space] ⇌ 5-Fluorocytosine [cytosol]. 5-fluorocytosine transport via Faciliated Diffusion, no gene assigned.
- ATP [cytosol] + Fe2+ [extracellular space] + H2O [cytosol] → ADP [cytosol] + Fe2+ [cytosol] + H+ [cytosol] + phosphate [cytosol]. iron (II) transport via ABC system, encoded by WP_002383712.1 or HMPREF1342_RS18945. MetaNetX MNXR2211.
- ATP [cytosol] + Fe3+ [extracellular space] + H2O [cytosol] → ADP [cytosol] + Fe3+ [cytosol] + H+ [cytosol] + phosphate [cytosol]. iron (III) transport via ABC system (EC 3.6.3.30), no gene assigned. MetaNetX MNXR2227.
- ATP [cytosol] + Ferrichrome [extracellular space] + H2O [cytosol] → ADP [cytosol] + Ferrichrome [cytosol] + H+ [cytosol] + phosphate [cytosol]. Ferrichrome transport via ABC module, encoded by (HMPREF1342_RS14260 and (HMPREF1342_RS14255 or HMPREF1342_RS14250) and HMPREF1342_RS14265) or (unknown gene and HMPREF1342_RS07985 and unknown genes. MetaNetX MNXR2233.
- ATP [cytosol] + Folate [cytosol] + H2O [cytosol] → ADP [cytosol] + Folate [extracellular space] + H+ [cytosol] + phosphate [cytosol]. Folate Transport by ABCa11, encoded by 1134799.3.547_25.peg.
- Folate [cytosol] → Folate [extracellular space]. Folate secretion, no gene assigned.
- Formate [extracellular space] + H+ [extracellular space] ⇌ Formate [cytosol] + H+ [cytosol]. formate transport in via proton symport, encoded by HMPREF1342_RS14320 or HMPREF1342_RS14900. MetaNetX MNXR2278.
- D-Fructose [extracellular space] + Phosphoenolpyruvate [cytosol] → D-Fructose 1-phosphate [cytosol] + Pyruvate [cytosol]. D-fructose transport via PEP:Pyr PTS, encoded by HMPREF1342_RS13600 and unknown gene and HMPREF1342_RS13600 and HMPREF1342_RS13630 and HMPREF1342_RS13600. MetaNetX MNXR82881.
- D-Fructose [extracellular space] ⇌ D-Fructose [cytosol]. Transport of D-Fructose via Uniport, no gene assigned. MetaNetX MNXR99663.
- galactitol [extracellular space] + Phosphoenolpyruvate [cytosol] → Galactitol 1-phosphate [cytosol] + Pyruvate [cytosol]. Galactitol transport via PEP:Pyr PTS, encoded by unknown gene and HMPREF1342_RS13630 and unknown genes. MetaNetX MNXR2532.
- ATP [cytosol] + D-Galactose [extracellular space] + H2O [cytosol] → ADP [cytosol] + D-Galactose [cytosol] + H+ [cytosol] + phosphate [cytosol]. D-galactose transport via ABC system (EC 3.6.3.17), no gene assigned. MetaNetX MNXR50923.
- D-Galactose [extracellular space] ⇌ D-Galactose [cytosol]. Galactose Transport (Uniport), no gene assigned. MetaNetX MNXR100025.
- D-Glucosamine [extracellular space] + Phosphoenolpyruvate [cytosol] → D-Glucosamine 6-phosphate [cytosol] + Pyruvate [cytosol]. D-glucosamine transport via PEP:Pyr PTS, encoded by HMPREF1342_RS13630 and unknown gene. MetaNetX MNXR2545.
- ATP [cytosol] + gamma-butyrobetaine [extracellular space] + H2O [cytosol] → ADP [cytosol] + gamma-butyrobetaine [cytosol] + H+ [cytosol] + phosphate [cytosol]. gbbtn[c] ABC transport, encoded by HMPREF1342_RS05945 and HMPREF1342_RS05940 and HMPREF1342_RS05940. MetaNetX MNXR93926.
- D-gluconate [extracellular space] + H+ [extracellular space] ⇌ D-gluconate [cytosol] + H+ [cytosol]. D-gluconate transport via proton symport, reversible, no gene assigned. MetaNetX MNXR2667.
- ATP [cytosol] + D-glucose [extracellular space] + H2O [cytosol] → ADP [cytosol] + D-glucose [cytosol] + H+ [cytosol] + phosphate [cytosol]. D-glucose transport via ABC system (EC 3.6.3.17), encoded by (HMPREF1342_RS11775 and HMPREF1342_RS11770 and HMPREF1342_RS11780) or HMPREF1342_RS06750. MetaNetX MNXR93922.
- D-glucose [extracellular space] + Phosphoenolpyruvate [cytosol] → D-Glucose 6-phosphate [cytosol] + Pyruvate [cytosol]. D-glucose transport via PEP:Pyr PTS, encoded by (HMPREF1342_RS12920 and unknown genes and HMPREF1342_RS12920 and unknown gene and HMPREF1342_RS13630) or ((HMPREF1342_RS07210 or HMPREF1342_RS10230) and (HMPREF1342_RS10230 or HMPREF1342_RS07210)). MetaNetX MNXR93928.
- ATP [cytosol] + L-glutamine [extracellular space] + H2O [cytosol] → ADP [cytosol] + L-glutamine [cytosol] + H+ [cytosol] + phosphate [cytosol]. L-glutamine transport via ABC system (EC 3.6.3.21), encoded by 1134799.3.2295_24.peg. MetaNetX MNXR2704.
- L-glutamate [extracellular space] + H+ [extracellular space] ⇌ L-glutamate [cytosol] + H+ [cytosol]. L-glutamate transport via proton symport, reversible, encoded by HMPREF1342_RS19315. MetaNetX MNXR31615.
- ATP [cytosol] + Glycyl-L-asparagine [extracellular space] + H2O [cytosol] → ADP [cytosol] + Glycyl-L-asparagine [cytosol] + H+ [cytosol] + phosphate [cytosol]. Glycyl-L-asparagine transport via ABC system, encoded by (HMPREF1342_RS06620 or HMPREF1342_RS17390) or (HMPREF1342_RS17400 or HMPREF1342_RS06610) or (HMPREF1342_RS06615 or HMPREF1342_RS17385) or (HMPREF1342_RS19550 or HMPREF1342_RS06595 or HMPREF1342_RS16480 or HMPREF1342_RS15170 or HMPREF1342_RS17405 or HMPREF1342_RS14425 or HMPREF1342_RS11900 or HMPREF1342_RS06505 or HMPREF1342_RS05015 or HMPREF1342_RS06500 or HMPREF1342_RS14270 or HMPREF1342_RS10380). MetaNetX MNXR66738.
- ATP [cytosol] + Glycyl-L-aspartate [extracellular space] + H2O [cytosol] → ADP [cytosol] + Glycyl-L-aspartate [cytosol] + H+ [cytosol] + phosphate [cytosol]. Glycyl-L-aspartate transport via ABC system, encoded by (HMPREF1342_RS17390 or HMPREF1342_RS06620) or (HMPREF1342_RS17400 or HMPREF1342_RS06610) or (HMPREF1342_RS06615 or HMPREF1342_RS17385) or (HMPREF1342_RS14270 or HMPREF1342_RS05015 or HMPREF1342_RS06500 or HMPREF1342_RS10380 or HMPREF1342_RS16480 or HMPREF1342_RS19550 or HMPREF1342_RS06595 or HMPREF1342_RS17405 or HMPREF1342_RS14425 or HMPREF1342_RS15170 or HMPREF1342_RS11900 or HMPREF1342_RS06505). MetaNetX MNXR66732.
- ATP [cytosol] + glycine betaine [extracellular space] + H2O [cytosol] → ADP [cytosol] + glycine betaine [cytosol] + H+ [cytosol] + phosphate [cytosol]. Glycine betaine transport via ABC system, encoded by (HMPREF1342_RS05940 and HMPREF1342_RS05945 and HMPREF1342_RS05940) or HMPREF1342_RS13835 or HMPREF1342_RS13830 or HMPREF1342_RS05945. MetaNetX MNXR2744.
- ATP [cytosol] + Gly-Cys [extracellular space] + H2O [cytosol] → ADP [cytosol] + Gly-Cys [cytosol] + H+ [cytosol] + phosphate [cytosol]. Gly-Cys ABC transporter, encoded by (HMPREF1342_RS06620 or HMPREF1342_RS17390) or (HMPREF1342_RS06610 or HMPREF1342_RS17400) or (HMPREF1342_RS06615 or HMPREF1342_RS17385) or (HMPREF1342_RS14425 or HMPREF1342_RS17405 or HMPREF1342_RS15170 or HMPREF1342_RS16480 or HMPREF1342_RS19550 or HMPREF1342_RS06595 or HMPREF1342_RS11900 or HMPREF1342_RS06505 or HMPREF1342_RS14270 or HMPREF1342_RS06500 or HMPREF1342_RS05015 or HMPREF1342_RS10380). MetaNetX MNXR29608.
- Glycerol [cytosol] ⇌ Glycerol [extracellular space]. Glycerol Transport via Channel, encoded by WP_002357197.1 or HMPREF1342_RS12325 or HMPREF1342_RS10920. MetaNetX MNXR100343.
- ATP [cytosol] + Glycyl-L-glutamine [extracellular space] + H2O [cytosol] → ADP [cytosol] + Glycyl-L-glutamine [cytosol] + H+ [cytosol] + phosphate [cytosol]. Glycyl-L-glutamine transport via ABC system, encoded by (HMPREF1342_RS17390 or HMPREF1342_RS06620) or (HMPREF1342_RS17400 or HMPREF1342_RS06610) or (HMPREF1342_RS06615 or HMPREF1342_RS17385) or (HMPREF1342_RS14270 or HMPREF1342_RS05015 or HMPREF1342_RS06500 or HMPREF1342_RS10380 or HMPREF1342_RS16480 or HMPREF1342_RS06595 or HMPREF1342_RS19550 or HMPREF1342_RS14425 or HMPREF1342_RS17405 or HMPREF1342_RS15170 or HMPREF1342_RS06505 or HMPREF1342_RS11900). MetaNetX MNXR66739.
- ATP [cytosol] + Glycyl-L-glutamate [extracellular space] + H2O [cytosol] → ADP [cytosol] + Glycyl-L-glutamate [cytosol] + H+ [cytosol] + phosphate [cytosol]. Glycyl-L-glutamate transport via ABC system, encoded by (HMPREF1342_RS17390 or HMPREF1342_RS06620) or (HMPREF1342_RS06610 or HMPREF1342_RS17400) or (HMPREF1342_RS17385 or HMPREF1342_RS06615) or (HMPREF1342_RS11900 or HMPREF1342_RS06505 or HMPREF1342_RS16480 or HMPREF1342_RS19550 or HMPREF1342_RS06595 or HMPREF1342_RS17405 or HMPREF1342_RS14425 or HMPREF1342_RS15170 or HMPREF1342_RS10380 or HMPREF1342_RS14270 or HMPREF1342_RS05015 or HMPREF1342_RS06500). MetaNetX MNXR66729.
- Glycylleucine [extracellular space] + H+ [extracellular space] → Glycylleucine [cytosol] + H+ [cytosol]. Transport of Glycylleucine by the Apical Pept1 Amino Acid Transporters, encoded by (HMPREF1342_RS06620 or HMPREF1342_RS17390) or (HMPREF1342_RS06610 or HMPREF1342_RS17400) or (HMPREF1342_RS06615 or HMPREF1342_RS17385) or (HMPREF1342_RS11900 or HMPREF1342_RS06505 or HMPREF1342_RS16480 or HMPREF1342_RS06595 or HMPREF1342_RS19550 or HMPREF1342_RS14425 or HMPREF1342_RS17405 or HMPREF1342_RS15170 or HMPREF1342_RS10380 or HMPREF1342_RS14270 or HMPREF1342_RS05015 or HMPREF1342_RS06500). MetaNetX MNXR100350.
- ATP [cytosol] + Glycyl-L-methionine [extracellular space] + H2O [cytosol] → ADP [cytosol] + Glycyl-L-methionine [cytosol] + H+ [cytosol] + phosphate [cytosol]. Glycyl-L-methionine transport via ABC system, encoded by (HMPREF1342_RS06620 or HMPREF1342_RS17390) or (HMPREF1342_RS17400 or HMPREF1342_RS06610) or (HMPREF1342_RS17385 or HMPREF1342_RS06615) or (HMPREF1342_RS10380 or HMPREF1342_RS06500 or HMPREF1342_RS05015 or HMPREF1342_RS14270 or HMPREF1342_RS11900 or HMPREF1342_RS06505 or HMPREF1342_RS06595 or HMPREF1342_RS19550 or HMPREF1342_RS16480 or HMPREF1342_RS15170 or HMPREF1342_RS14425 or HMPREF1342_RS17405). MetaNetX MNXR66730.